modelSCE_Insulin (edkerk/pcSecYeastSpecies): Transport (part 30 of 50)
Organism: Saccharomyces cerevisiae S288C
9744 reactions and 290 genes.
The model file names no subsystems; reactions are grouped by the subsystem or pathway that their identifiers have in BiGG, VMH, KEGG or MetaCyc, so a group may be only a fragment of its pathway.

reaction | equation | compartment | EC | gene rule | PMID
YKL008C_COPII_ERGL_sec_Ypt1p_Uso1p_bug1p_Bet3p_Bet5p_Trs20p_Trs23p_Trs31p_Trs33p_complex: YKL008C_M8_COPII_common_ERGLA_Ypt1p_Uso1p_bug1p_Bet3p_Bet5p_Trs20p_Trs23p_Trs31p_Trs33p COPII fusion | H2O [cytoplasm] + GTP [cytoplasm] + YKL008C_M8_COP_coated [cytoplasm] -> H+ [cytoplasm] + phosphate [cytoplasm] + GDP [cytoplasm] + YKL008C_M8 [Golgi] | several | - | - | -
YKL008C_GLER_COPI_formation_sec_Arf1p_Gea1p_Gea2p_Rer1p_Erd2p_Cop1p_Sec26p_Sec27p_Sec21p_Ret2p_Sec28p_Ret3p_complex: YKL008C M8 GNG G4 mature GLER COPI formation Arf1p Gea1p Gea2p Rer1p Erd2p Cop1p Sec26p Sec27p Sec21p Ret2p Sec28p Ret3p | 2 H2O [cytoplasm] + 2 GTP [cytoplasm] + YKL008C_M8_GNG_G4_mature [Golgi] -> 2 H+ [cytoplasm] + 2 phosphate [cytoplasm] + 2 GDP [cytoplasm] + YKL008C_M8_GNG_G4_mature_COPI_G1 [cytoplasm] | several | - | - | -
YKL008C_GLER_COPI_uncoating_and_fission_sec_Rer1p_Ret2p_Cop1p_Sec27p_Sec21p_Bet1p_complex: YKL008C M8 GNG G4 mature GLER COPI uncoating and fission Rer1p Ret2p Cop1p Sec27p Sec21p Bet1p | YKL008C_M8_GNG_G4_mature_COPI_G1 [cytoplasm] -> YKL008C_mature [endoplasmic reticulum] | several | - | - | -
YKL008C_GLER3_Final_demand: YKL008C_M8_GNG_G4_mature_GLER3_final demand | YKL008C_mature [endoplasmic reticulum] -> YKL008C_folding [endoplasmic reticulum membrane] | several | - | - | -
r_0263_2_complex_formation | YMR298W_folding [endoplasmic reticulum membrane] + YKL008C_folding [endoplasmic reticulum membrane] -> r_0263_2_complex [cytoplasm] | several | - | - | -
r_0264_2_complex_formation | YMR298W_folding [endoplasmic reticulum membrane] + YKL008C_folding [endoplasmic reticulum membrane] -> r_0264_2_complex [cytoplasm] | several | - | - | -
r_0265_2_complex_formation | YMR298W_folding [endoplasmic reticulum membrane] + YKL008C_folding [endoplasmic reticulum membrane] -> r_0265_2_complex [cytoplasm] | several | - | - | -
r_0266_2_complex_formation | YMR298W_folding [endoplasmic reticulum membrane] + YKL008C_folding [endoplasmic reticulum membrane] -> r_0266_2_complex [cytoplasm] | several | - | - | -
YKL016C_importing_m: Importing YKL016C into m | YKL016C_peptide [cytoplasm] -> YKL016C_peptide [mitochondrion] | several | - | - | -
YKL016C_subunit_export_m: export YKL016C subunit from m | YKL016C_subunit [mitochondrion] -> YKL016C_subunit [cytoplasm] | several | - | - | -
YKL026C_importing_m: Importing YKL026C into m | YKL026C_peptide [cytoplasm] -> YKL026C_peptide [mitochondrion] | several | - | - | -
YKL026C_subunit_export_m: export YKL026C subunit from m | YKL026C_subunit [mitochondrion] -> YKL026C_subunit [cytoplasm] | several | - | - | -
YKL029C_importing_m: Importing YKL029C into m | YKL029C_peptide [cytoplasm] -> YKL029C_peptide [mitochondrion] | several | - | - | -
YKL029C_subunit_export_m: export YKL029C subunit from m | YKL029C_subunit [mitochondrion] -> YKL029C_subunit [cytoplasm] | several | - | - | -
YKL055C_importing_m: Importing YKL055C into m | YKL055C_peptide [cytoplasm] -> YKL055C_peptide [mitochondrion] | several | - | - | -
YKL055C_subunit_export_m: export YKL055C subunit from m | YKL055C_subunit [mitochondrion] -> YKL055C_subunit [cytoplasm] | several | - | - | -
YKL080W_Post_translation_PSTA_sec_BIP_NEFS_complex | 10 H2O [cytoplasm] + 10 ATP [cytoplasm] + YKL080W_translocate_3 [cytoplasm] -> 10 H+ [cytoplasm] + 10 phosphate [cytoplasm] + 10 ADP [cytoplasm] + YKL080W [endoplasmic reticulum] | several | - | - | -
YKL080W_ERADL_sec_Sbh1p_Sss1p_Ssh1p_Cdc48p_Ubx2p_Ufd1p_Npl4p_complex: YKL080W_Survaliancecplx formation of misfoled protein_Yos9p_Hrd1p_Hrd3p | 8 Ubiquitin_for_Transfer [cytoplasm] + YKL080W_misf_G5 [endoplasmic reticulum] -> 8 Ubiquitin [cytoplasm] + YKL080W_misf_G6 [cytoplasm] | several | - | - | -
YKL080W_COPII_ERGL_sec_Sec13p_Sec31p_Sec16p_Sed4p_Sec5p_Sec17p_complex: YKL080W_COPII_common_ERGLA_Sec12p_Sar1p_Sec23p_Sec24p_Erv29p COPII formation | YKL080W_COP_coated [endoplasmic reticulum] -> YKL080W_COP_coated [cytoplasm] | several | - | - | -
YKL080W_COPII_ERGL_sec_Ypt1p_Uso1p_bug1p_Bet3p_Bet5p_Trs20p_Trs23p_Trs31p_Trs33p_complex: YKL080W_COPII_common_ERGLA_Ypt1p_Uso1p_bug1p_Bet3p_Bet5p_Trs20p_Trs23p_Trs31p_Trs33p COPII fusion | H2O [cytoplasm] + GTP [cytoplasm] + YKL080W_COP_coated [cytoplasm] -> H+ [cytoplasm] + phosphate [cytoplasm] + GDP [cytoplasm] + YKL080W [Golgi] | several | - | - | -
YKL080W_ALPtransport_sec_Apl6p_Aps3p_Apm3p_Apl5p_Vam3p_Clc1p_Chc1p_Arf1p_Swa2p_Vps1p_complex: YKL080W_mature_Direct vacuol transit pathway_Apl6p_Aps3p_Apm3p_Apl5p_Vam3p_Clc1p_Chc1p_Arf1p_Swa2p_Vps1p | 4 H2O [cytoplasm] + 4 GTP [cytoplasm] + YKL080W_mature [Golgi] -> 4 H+ [cytoplasm] + 4 phosphate [cytoplasm] + 4 GDP [cytoplasm] + YKL080W_folding [vacuolar membrane] | several | - | - | -
YKL085W_importing_m: Importing YKL085W into m | YKL085W_peptide [cytoplasm] -> YKL085W_peptide [mitochondrion] | several | - | - | -
YKL085W_subunit_export_m: export YKL085W subunit from m | YKL085W_subunit [mitochondrion] -> YKL085W_subunit [cytoplasm] | several | - | - | -
YKL087C_importing_m: Importing YKL087C into m | YKL087C_peptide [cytoplasm] -> YKL087C_peptide [mitochondrion] | several | - | - | -
YKL087C_subunit_export_m: export YKL087C subunit from m | YKL087C_subunit [mitochondrion] -> YKL087C_subunit [cytoplasm] | several | - | - | -
YKL094W_Post_translation_PSTA_sec_BIP_NEFS_complex | 8 H2O [cytoplasm] + 8 ATP [cytoplasm] + YKL094W_translocate_3 [cytoplasm] -> 8 H+ [cytoplasm] + 8 phosphate [cytoplasm] + 8 ADP [cytoplasm] + YKL094W [endoplasmic reticulum] | several | - | - | -
YKL094W_ERADL_sec_Sbh1p_Sss1p_Ssh1p_Cdc48p_Ubx2p_Ufd1p_Npl4p_complex: YKL094W_Survaliancecplx formation of misfoled protein_Yos9p_Hrd1p_Hrd3p | 8 Ubiquitin_for_Transfer [cytoplasm] + YKL094W_misf_G5 [endoplasmic reticulum] -> 8 Ubiquitin [cytoplasm] + YKL094W_misf_G6 [cytoplasm] | several | - | - | -
YKL094W_COPII_ERGL_sec_Sec13p_Sec31p_Sec16p_Sed4p_Sec5p_Sec17p_complex: YKL094W_COPII_common_ERGLA_Sec12p_Sar1p_Sec23p_Sec24p_Erv29p COPII formation | YKL094W_COP_coated [endoplasmic reticulum] -> YKL094W_COP_coated [cytoplasm] | several | - | - | -
YKL094W_COPII_ERGL_sec_Ypt1p_Uso1p_bug1p_Bet3p_Bet5p_Trs20p_Trs23p_Trs31p_Trs33p_complex: YKL094W_COPII_common_ERGLA_Ypt1p_Uso1p_bug1p_Bet3p_Bet5p_Trs20p_Trs23p_Trs31p_Trs33p COPII fusion | H2O [cytoplasm] + GTP [cytoplasm] + YKL094W_COP_coated [cytoplasm] -> H+ [cytoplasm] + phosphate [cytoplasm] + GDP [cytoplasm] + YKL094W [Golgi] | several | - | - | -
YKL094W_GLER_COPI_formation_sec_Arf1p_Gea1p_Gea2p_Rer1p_Erd2p_Cop1p_Sec26p_Sec27p_Sec21p_Ret2p_Sec28p_Ret3p_complex: YKL094W mature GLER COPI formation Arf1p Gea1p Gea2p Rer1p Erd2p Cop1p Sec26p Sec27p Sec21p Ret2p Sec28p Ret3p | 2 H2O [cytoplasm] + 2 GTP [cytoplasm] + YKL094W_mature [Golgi] -> 2 H+ [cytoplasm] + 2 phosphate [cytoplasm] + 2 GDP [cytoplasm] + YKL094W_mature_COPI_G1 [cytoplasm] | several | - | - | -
YKL094W_GLER_COPI_uncoating_and_fission_sec_Rer1p_Ret2p_Cop1p_Sec27p_Sec21p_Bet1p_complex: YKL094W mature GLER COPI uncoating and fission Rer1p Ret2p Cop1p Sec27p Sec21p Bet1p | YKL094W_mature_COPI_G1 [cytoplasm] -> YKL094W_mature [endoplasmic reticulum] | several | - | - | -
YKL103C_Post_translation_PSTA_sec_BIP_NEFS_complex | 13 H2O [cytoplasm] + 13 ATP [cytoplasm] + YKL103C_translocate_3 [cytoplasm] -> 13 H+ [cytoplasm] + 13 phosphate [cytoplasm] + 13 ADP [cytoplasm] + YKL103C [endoplasmic reticulum] | several | - | - | -
YKL103C_ERADL_sec_Sbh1p_Sss1p_Ssh1p_Cdc48p_Ubx2p_Ufd1p_Npl4p_complex: YKL103C_M9_Survaliancecplx formation of misfoled protein_Yos9p_Hrd1p_Hrd3p | 8 Ubiquitin_for_Transfer [cytoplasm] + YKL103C_M9_misf_G5 [endoplasmic reticulum] -> 8 Ubiquitin [cytoplasm] + YKL103C_M9_misf_G6 [cytoplasm] | several | - | - | -
YKL103C_ERAD7A_sec_Dsk2p_Rad23p_Png1p_Uba1p_complex: YKL103C M9 ERAD sec Dsk2p Rad23p Png1p Uba1p complex | YKL103C_M9_misf_G6 [cytoplasm] -> 6 N-acetyl-alpha-D-glucosamine 1-phosphate [cytoplasm] + 21 D-mannose [endoplasmic reticulum] + YKL103C_misfolding [cytoplasm] | several | - | - | -
YKL103C_COPII_ERGL_sec_Sec13p_Sec31p_Sec16p_Sed4p_Sec5p_Sec17p_complex: YKL103C_M8_COPII_common_ERGLA_Sec12p_Sar1p_Sec23p_Sec24p_Erv29p COPII formation | YKL103C_M8_COP_coated [endoplasmic reticulum] -> YKL103C_M8_COP_coated [cytoplasm] | several | - | - | -
YKL103C_COPII_ERGL_sec_Ypt1p_Uso1p_bug1p_Bet3p_Bet5p_Trs20p_Trs23p_Trs31p_Trs33p_complex: YKL103C_M8_COPII_common_ERGLA_Ypt1p_Uso1p_bug1p_Bet3p_Bet5p_Trs20p_Trs23p_Trs31p_Trs33p COPII fusion | H2O [cytoplasm] + GTP [cytoplasm] + YKL103C_M8_COP_coated [cytoplasm] -> H+ [cytoplasm] + phosphate [cytoplasm] + GDP [cytoplasm] + YKL103C_M8 [Golgi] | several | - | - | -
YKL103C_CPYI_sec_Gga1p_Gga2p_Arf1p_Apl4p_Apl2p_Apm1p_Aps1p_Chc1p_Clc1p_Pep12p_Vps45p_Vps5p_Swa2p_complex: YKL103C M8 GNG G4 mature CPYI Gga1p Gga2p Arf1p Apl4p Apl2p Apm1p Aps1p Chc1p Clc1p Pep12p Vps45p Vps5p Swa2p | 4 H2O [cytoplasm] + 4 GTP [cytoplasm] + YKL103C_M8_GNG_G4_mature [Golgi] -> 4 H+ [cytoplasm] + 4 phosphate [cytoplasm] + 4 GDP [cytoplasm] + YKL103C_M8_GNG_G4_mature_CPY_G1 [vacuole] | several | - | - | -
YKL103C_CPYII_sec_Vps4p_Vps27p_Apl6p_Aps3p_Apm3p_Apl5p_Vam3p_complex: YKL103C M8 GNG G4 mature CPYII Vps4p Vps27p Apl6p Aps3p Apm3p Apl5p Vam3p | H2O [cytoplasm] + ATP [cytoplasm] + YKL103C_M8_GNG_G4_mature_CPY_G1 [vacuole] -> H+ [cytoplasm] + phosphate [cytoplasm] + ADP [cytoplasm] + YKL103C_folding [vacuole] | several | - | - | -
r_4203_fwd_complex_formation | 12 YKL103C_folding [vacuole] -> r_4203_fwd_complex [cytoplasm] | several | - | - | -
r_4203_rvs_complex_formation | 12 YKL103C_folding [vacuole] -> r_4203_rvs_complex [cytoplasm] | several | - | - | -
r_4204_fwd_complex_formation | 12 YKL103C_folding [vacuole] -> r_4204_fwd_complex [cytoplasm] | several | - | - | -
r_4204_rvs_complex_formation | 12 YKL103C_folding [vacuole] -> r_4204_rvs_complex [cytoplasm] | several | - | - | -
YKL106W_importing_m: Importing YKL106W into m | YKL106W_peptide [cytoplasm] -> YKL106W_peptide [mitochondrion] | several | - | - | -
YKL106W_subunit_export_m: export YKL106W subunit from m | YKL106W_subunit [mitochondrion] -> YKL106W_subunit [cytoplasm] | several | - | - | -
YKL120W_importing_m: Importing YKL120W into m | YKL120W_peptide [cytoplasm] -> YKL120W_peptide [mitochondrion] | several | - | - | -
YKL120W_subunit_export_m: export YKL120W subunit from m | YKL120W_subunit [mitochondrion] -> YKL120W_subunit [cytoplasm] | several | - | - | -
YKL132C_importing_m: Importing YKL132C into m | YKL132C_peptide [cytoplasm] -> YKL132C_peptide [mitochondrion] | several | - | - | -
YKL132C_subunit_export_m: export YKL132C subunit from m | YKL132C_subunit [mitochondrion] -> YKL132C_subunit [cytoplasm] | several | - | - | -
YKL141W_importing_m: Importing YKL141W into m | YKL141W_peptide [cytoplasm] -> YKL141W_peptide [mitochondrion] | several | - | - | -
YKL141W_subunit_export_m: export YKL141W subunit from m | YKL141W_subunit [mitochondrion] -> YKL141W_subunit [cytoplasm] | several | - | - | -
YKL146W_Post_translation_PSTA_sec_BIP_NEFS_complex | 17 H2O [cytoplasm] + 17 ATP [cytoplasm] + YKL146W_translocate_3 [cytoplasm] -> 17 H+ [cytoplasm] + 17 phosphate [cytoplasm] + 17 ADP [cytoplasm] + YKL146W [endoplasmic reticulum] | several | - | - | -
YKL146W_ERADL_sec_Sbh1p_Sss1p_Ssh1p_Cdc48p_Ubx2p_Ufd1p_Npl4p_complex: YKL146W_Survaliancecplx formation of misfoled protein_Yos9p_Hrd1p_Hrd3p | 8 Ubiquitin_for_Transfer [cytoplasm] + YKL146W_misf_G5 [endoplasmic reticulum] -> 8 Ubiquitin [cytoplasm] + YKL146W_misf_G6 [cytoplasm] | several | - | - | -
YKL146W_COPII_ERGL_sec_Sec13p_Sec31p_Sec16p_Sed4p_Sec5p_Sec17p_complex: YKL146W_COPII_common_ERGLA_Sec12p_Sar1p_Sec23p_Sec24p_Erv29p COPII formation | YKL146W_COP_coated [endoplasmic reticulum] -> YKL146W_COP_coated [cytoplasm] | several | - | - | -
YKL146W_COPII_ERGL_sec_Ypt1p_Uso1p_bug1p_Bet3p_Bet5p_Trs20p_Trs23p_Trs31p_Trs33p_complex: YKL146W_COPII_common_ERGLA_Ypt1p_Uso1p_bug1p_Bet3p_Bet5p_Trs20p_Trs23p_Trs31p_Trs33p COPII fusion | H2O [cytoplasm] + GTP [cytoplasm] + YKL146W_COP_coated [cytoplasm] -> H+ [cytoplasm] + phosphate [cytoplasm] + GDP [cytoplasm] + YKL146W [Golgi] | several | - | - | -
YKL146W_ALPtransport_sec_Apl6p_Aps3p_Apm3p_Apl5p_Vam3p_Clc1p_Chc1p_Arf1p_Swa2p_Vps1p_complex: YKL146W_mature_Direct vacuol transit pathway_Apl6p_Aps3p_Apm3p_Apl5p_Vam3p_Clc1p_Chc1p_Arf1p_Swa2p_Vps1p | 4 H2O [cytoplasm] + 4 GTP [cytoplasm] + YKL146W_mature [Golgi] -> 4 H+ [cytoplasm] + 4 phosphate [cytoplasm] + 4 GDP [cytoplasm] + YKL146W_folding [vacuolar membrane] | several | - | - | -
r_1188_1_complex_formation | YKL146W_folding [vacuolar membrane] -> r_1188_1_complex [cytoplasm] | several | - | - | -
r_1198_1_complex_formation | YKL146W_folding [vacuolar membrane] -> r_1198_1_complex [cytoplasm] | several | - | - | -
r_1204_1_complex_formation | YKL146W_folding [vacuolar membrane] -> r_1204_1_complex [cytoplasm] | several | - | - | -
r_1210_1_complex_formation | YKL146W_folding [vacuolar membrane] -> r_1210_1_complex [cytoplasm] | several | - | - | -
r_1222_1_complex_formation | YKL146W_folding [vacuolar membrane] -> r_1222_1_complex [cytoplasm] | several | - | - | -
YKL148C_importing_m: Importing YKL148C into m | YKL148C_peptide [cytoplasm] -> YKL148C_peptide [mitochondrion] | several | - | - | -
YKL148C_subunit_export_m: export YKL148C subunit from m | YKL148C_subunit [mitochondrion] -> YKL148C_subunit [cytoplasm] | several | - | - | -
YKL150W_importing_m: Importing YKL150W into m | YKL150W_peptide [cytoplasm] -> YKL150W_peptide [mitochondrion] | several | - | - | -
YKL150W_subunit_export_m: export YKL150W subunit from m | YKL150W_subunit [mitochondrion] -> YKL150W_subunit [cytoplasm] | several | - | - | -
YKL165C_co_translation_TC_sec_SPC_complex: YKL165C Signal peptidase | H2O [cytoplasm] + YKL165C_translocate_3 [cytoplasm] -> YKL165C [endoplasmic reticulum] + YKL165C_sp [endoplasmic reticulum] | several | - | - | -
YKL165C_export_sp_to_c: YKL165C_export sp to cytosol | YKL165C_sp [endoplasmic reticulum] -> YKL165C_sp [cytoplasm] | several | - | - | -
YKL165C_GPIRII_sec_Bst1p_complex: YKL165C_GPI_removes the acyl chain from the inositol_Bst1p | YKL165C_GPI_G1 [endoplasmic reticulum] -> palmitate [endoplasmic reticulum membrane] + YKL165C_GPI_G2 [endoplasmic reticulum] | several | - | - | -
YKL165C_ERADM_sec_Sbh1p_Sss1p_Ssh1p_Cdc48p_Ubx2p_Ufd1p_Npl4p_complex: YKL165C GPI G6 M9 ERADM sec Sbh1p Sss1p Ssh1p Cdc48p Ubx2p Ufd1p Npl4p complex | 8 Ubiquitin_for_Transfer [cytoplasm] + YKL165C_GPI_G6_M9_misf_G5 [endoplasmic reticulum] -> 8 Ubiquitin [cytoplasm] + YKL165C_GPI_G6_M9_misf_G6 [cytoplasm] | several | - | - | -
YKL165C_ERAD7A_sec_Dsk2p_Rad23p_Png1p_Uba1p_complex: YKL165C GPI G6 M9 ERAD sec Dsk2p Rad23p Png1p Uba1p complex | YKL165C_GPI_G6_M9_misf_G6 [cytoplasm] -> 12 N-acetyl-alpha-D-glucosamine 1-phosphate [cytoplasm] + 42 D-mannose [endoplasmic reticulum] + YKL165C_misfolding [cytoplasm] | several | - | - | -
YKL165C_COPII_ERGL_sec_Sec13p_Sec31p_Sec16p_Sed4p_Sec5p_Sec17p_complex: YKL165C_GPI_G6_M8_COPII_GPI_ERGLB_Sec13p_Sec31p_Sec16p_Sed4p_Sec5p_Sec17p COPII formation | YKL165C_GPI_G6_M8_GPI_G1_COP [endoplasmic reticulum] -> YKL165C_GPI_G6_M8_GPI_G2_COP [cytoplasm] | several | - | - | -
YKL165C_COPII_ERGL_sec_Ypt1p_Uso1p_bug1p_Bet3p_Bet5p_Trs20p_Trs23p_Trs31p_Trs33p_complex: YKL165C_GPI_G6_M8_COPII_GPI_ERGLB_Ypt1p_Uso1p_bug1p_Bet3p_Bet5p_Trs20p_Trs23p_Trs31p_Trs33p COPII fusion | H2O [cytoplasm] + GTP [cytoplasm] + YKL165C_GPI_G6_M8_GPI_G2_COP [cytoplasm] -> H+ [cytoplasm] + phosphate [cytoplasm] + GDP [cytoplasm] + YKL165C_GPI_G6_M8 [Golgi] | several | - | - | -
YKL165C_GLER_COPI_formation_sec_Arf1p_Gea1p_Gea2p_Rer1p_Erd2p_Cop1p_Sec26p_Sec27p_Sec21p_Ret2p_Sec28p_Ret3p_complex: YKL165C GPI G6 M8 GNG G4 mature GLER COPI formation Arf1p Gea1p Gea2p Rer1p Erd2p Cop1p Sec26p Sec27p Sec21p Ret2p Sec28p Ret3p | 2 H2O [cytoplasm] + 2 GTP [cytoplasm] + YKL165C_GPI_G6_M8_GNG_G4_mature [Golgi] -> 2 H+ [cytoplasm] + 2 phosphate [cytoplasm] + 2 GDP [cytoplasm] + YKL165C_GPI_G6_M8_GNG_G4_mature_COPI_G1 [cytoplasm] | several | - | - | -
YKL165C_GLER_COPI_uncoating_and_fission_sec_Rer1p_Ret2p_Cop1p_Sec27p_Sec21p_Bet1p_complex: YKL165C GPI G6 M8 GNG G4 mature GLER COPI uncoating and fission Rer1p Ret2p Cop1p Sec27p Sec21p Bet1p | YKL165C_GPI_G6_M8_GNG_G4_mature_COPI_G1 [cytoplasm] -> YKL165C_mature [endoplasmic reticulum] | several | - | - | -
YKL165C_GLER3_Final_demand: YKL165C_GPI_G6_M8_GNG_G4_mature_GLER3_final demand | YKL165C_mature [endoplasmic reticulum] -> YKL165C_folding [endoplasmic reticulum membrane] | several | - | - | -
r_0520_fwd_complex_formation | YKL165C_folding [endoplasmic reticulum membrane] -> r_0520_fwd_complex [cytoplasm] | several | - | - | -
r_0520_rvs_complex_formation | YKL165C_folding [endoplasmic reticulum membrane] -> r_0520_rvs_complex [cytoplasm] | several | - | - | -
r_4705_complex_formation | YKL165C_folding [endoplasmic reticulum membrane] -> r_4705_complex [cytoplasm] | several | - | - | -
YKL174C_Post_translation_PSTA_sec_BIP_NEFS_complex | 15 H2O [cytoplasm] + 15 ATP [cytoplasm] + YKL174C_translocate_3 [cytoplasm] -> 15 H+ [cytoplasm] + 15 phosphate [cytoplasm] + 15 ADP [cytoplasm] + YKL174C [endoplasmic reticulum] | several | - | - | -
YKL174C_ERADL_sec_Sbh1p_Sss1p_Ssh1p_Cdc48p_Ubx2p_Ufd1p_Npl4p_complex: YKL174C_Survaliancecplx formation of misfoled protein_Yos9p_Hrd1p_Hrd3p | 8 Ubiquitin_for_Transfer [cytoplasm] + YKL174C_misf_G5 [endoplasmic reticulum] -> 8 Ubiquitin [cytoplasm] + YKL174C_misf_G6 [cytoplasm] | several | - | - | -
YKL174C_COPII_ERGL_sec_Sec13p_Sec31p_Sec16p_Sed4p_Sec5p_Sec17p_complex: YKL174C_COPII_common_ERGLA_Sec12p_Sar1p_Sec23p_Sec24p_Erv29p COPII formation | YKL174C_COP_coated [endoplasmic reticulum] -> YKL174C_COP_coated [cytoplasm] | several | - | - | -
YKL174C_COPII_ERGL_sec_Ypt1p_Uso1p_bug1p_Bet3p_Bet5p_Trs20p_Trs23p_Trs31p_Trs33p_complex: YKL174C_COPII_common_ERGLA_Ypt1p_Uso1p_bug1p_Bet3p_Bet5p_Trs20p_Trs23p_Trs31p_Trs33p COPII fusion | H2O [cytoplasm] + GTP [cytoplasm] + YKL174C_COP_coated [cytoplasm] -> H+ [cytoplasm] + phosphate [cytoplasm] + GDP [cytoplasm] + YKL174C [Golgi] | several | - | - | -
YKL174C_transportFromGolgiToOthercompartment: YKL174C mature transportFromGolgiToOthercompartment | YKL174C_mature [Golgi] -> YKL174C_folding [Golgi membrane] | several | - | - | -
r_1250_complex_formation | YKL174C_folding [Golgi membrane] -> r_1250_complex [cytoplasm] | several | - | - | -
r_1259_complex_formation | YKL174C_folding [Golgi membrane] -> r_1259_complex [cytoplasm] | several | - | - | -
YKL188C_co_translation_TC_sec_SPC_complex: YKL188C Signal peptidase | H2O [cytoplasm] + YKL188C_translocate_3 [cytoplasm] -> YKL188C [endoplasmic reticulum] + YKL188C_sp [endoplasmic reticulum] | several | - | - | -
YKL188C_export_sp_to_c: YKL188C_export sp to cytosol | YKL188C_sp [endoplasmic reticulum] -> YKL188C_sp [cytoplasm] | several | - | - | -
YKL188C_ERADL_sec_Sbh1p_Sss1p_Ssh1p_Cdc48p_Ubx2p_Ufd1p_Npl4p_complex: YKL188C_M9_Survaliancecplx formation of misfoled protein_Yos9p_Hrd1p_Hrd3p | 8 Ubiquitin_for_Transfer [cytoplasm] + YKL188C_M9_misf_G5 [endoplasmic reticulum] -> 8 Ubiquitin [cytoplasm] + YKL188C_M9_misf_G6 [cytoplasm] | several | - | - | -
YKL188C_ERAD7A_sec_Dsk2p_Rad23p_Png1p_Uba1p_complex: YKL188C M9 ERAD sec Dsk2p Rad23p Png1p Uba1p complex | YKL188C_M9_misf_G6 [cytoplasm] -> 24 N-acetyl-alpha-D-glucosamine 1-phosphate [cytoplasm] + 84 D-mannose [endoplasmic reticulum] + YKL188C_misfolding [cytoplasm] | several | - | - | -
YKL188C_COPII_ERGL_sec_Sec13p_Sec31p_Sec16p_Sed4p_Sec5p_Sec17p_complex: YKL188C_M8_COPII_common_ERGLA_Sec12p_Sar1p_Sec23p_Sec24p_Erv29p COPII formation | YKL188C_M8_COP_coated [endoplasmic reticulum] -> YKL188C_M8_COP_coated [cytoplasm] | several | - | - | -
YKL188C_COPII_ERGL_sec_Ypt1p_Uso1p_bug1p_Bet3p_Bet5p_Trs20p_Trs23p_Trs31p_Trs33p_complex: YKL188C_M8_COPII_common_ERGLA_Ypt1p_Uso1p_bug1p_Bet3p_Bet5p_Trs20p_Trs23p_Trs31p_Trs33p COPII fusion | H2O [cytoplasm] + GTP [cytoplasm] + YKL188C_M8_COP_coated [cytoplasm] -> H+ [cytoplasm] + phosphate [cytoplasm] + GDP [cytoplasm] + YKL188C_M8 [Golgi] | several | - | - | -
YKL188C_transportFromGolgiToOthercompartment: YKL188C M8 GNG G4 mature transportFromGolgiToOthercompartment | YKL188C_M8_GNG_G4_mature [Golgi] -> YKL188C_folding [cytoplasm] | several | - | - | -
YKL192C_importing_m: Importing YKL192C into m | YKL192C_peptide [cytoplasm] -> YKL192C_peptide [mitochondrion] | several | - | - | -
YKL192C_subunit_export_m: export YKL192C subunit from m | YKL192C_subunit [mitochondrion] -> YKL192C_subunit [cytoplasm] | several | - | - | -
YKL194C_importing_m: Importing YKL194C into m | YKL194C_peptide [cytoplasm] -> YKL194C_peptide [mitochondrion] | several | - | - | -
YKL194C_subunit_export_m: export YKL194C subunit from m | YKL194C_subunit [mitochondrion] -> YKL194C_subunit [cytoplasm] | several | - | - | -
YKL212W_Post_translation_PSTA_sec_BIP_NEFS_complex | 16 H2O [cytoplasm] + 16 ATP [cytoplasm] + YKL212W_translocate_3 [cytoplasm] -> 16 H+ [cytoplasm] + 16 phosphate [cytoplasm] + 16 ADP [cytoplasm] + YKL212W [endoplasmic reticulum] | several | - | - | -
YKL212W_ERADM_sec_Sbh1p_Sss1p_Ssh1p_Cdc48p_Ubx2p_Ufd1p_Npl4p_complex | 8 Ubiquitin_for_Transfer [cytoplasm] + YKL212W_misf_G5 [endoplasmic reticulum] -> 8 Ubiquitin [cytoplasm] + YKL212W_misf_G6 [cytoplasm] | several | - | - | -
YKL212W_COPII_ERGL_sec_Sec13p_Sec31p_Sec16p_Sed4p_Sec5p_Sec17p_complex: YKL212W_COPII_common_ERGLA_Sec12p_Sar1p_Sec23p_Sec24p_Erv29p COPII formation | YKL212W_COP_coated [endoplasmic reticulum] -> YKL212W_COP_coated [cytoplasm] | several | - | - | -
YKL212W_COPII_ERGL_sec_Ypt1p_Uso1p_bug1p_Bet3p_Bet5p_Trs20p_Trs23p_Trs31p_Trs33p_complex: YKL212W_COPII_common_ERGLA_Ypt1p_Uso1p_bug1p_Bet3p_Bet5p_Trs20p_Trs23p_Trs31p_Trs33p COPII fusion | H2O [cytoplasm] + GTP [cytoplasm] + YKL212W_COP_coated [cytoplasm] -> H+ [cytoplasm] + phosphate [cytoplasm] + GDP [cytoplasm] + YKL212W [Golgi] | several | - | - | -
YKL212W_GLER_COPI_formation_sec_Arf1p_Gea1p_Gea2p_Rer1p_Erd2p_Cop1p_Sec26p_Sec27p_Sec21p_Ret2p_Sec28p_Ret3p_complex: YKL212W mature GLER COPI formation Arf1p Gea1p Gea2p Rer1p Erd2p Cop1p Sec26p Sec27p Sec21p Ret2p Sec28p Ret3p | 2 H2O [cytoplasm] + 2 GTP [cytoplasm] + YKL212W_mature [Golgi] -> 2 H+ [cytoplasm] + 2 phosphate [cytoplasm] + 2 GDP [cytoplasm] + YKL212W_mature_COPI_G1 [cytoplasm] | several | - | - | -
YKL212W_GLER_COPI_uncoating_and_fission_sec_Rer1p_Ret2p_Cop1p_Sec27p_Sec21p_Bet1p_complex: YKL212W mature GLER COPI uncoating and fission Rer1p Ret2p Cop1p Sec27p Sec21p Bet1p | YKL212W_mature_COPI_G1 [cytoplasm] -> YKL212W_mature [endoplasmic reticulum] | several | - | - | -
YKL212W_GLER3_Final_demand: YKL212W_mature_GLER3_final demand | YKL212W_mature [endoplasmic reticulum] -> YKL212W_folding [endoplasmic reticulum membrane] | several | - | - | -
r_3128_complex_formation | YKL212W_folding [endoplasmic reticulum membrane] -> r_3128_complex [cytoplasm] | several | - | - | -
r_3129_complex_formation | YKL212W_folding [endoplasmic reticulum membrane] -> r_3129_complex [cytoplasm] | several | - | - | -
r_3130_complex_formation | YKL212W_folding [endoplasmic reticulum membrane] -> r_3130_complex [cytoplasm] | several | - | - | -
r_3131_complex_formation | YKL212W_folding [endoplasmic reticulum membrane] -> r_3131_complex [cytoplasm] | several | - | - | -
r_3132_complex_formation | YKL212W_folding [endoplasmic reticulum membrane] -> r_3132_complex [cytoplasm] | several | - | - | -
r_3133_complex_formation | YKL212W_folding [endoplasmic reticulum membrane] -> r_3133_complex [cytoplasm] | several | - | - | -
r_3134_complex_formation | YKL212W_folding [endoplasmic reticulum membrane] -> r_3134_complex [cytoplasm] | several | - | - | -
r_3135_complex_formation | YKL212W_folding [endoplasmic reticulum membrane] -> r_3135_complex [cytoplasm] | several | - | - | -
r_3136_complex_formation | YKL212W_folding [endoplasmic reticulum membrane] -> r_3136_complex [cytoplasm] | several | - | - | -
r_3137_complex_formation | YKL212W_folding [endoplasmic reticulum membrane] -> r_3137_complex [cytoplasm] | several | - | - | -
r_3138_complex_formation | YKL212W_folding [endoplasmic reticulum membrane] -> r_3138_complex [cytoplasm] | several | - | - | -
r_3139_complex_formation | YKL212W_folding [endoplasmic reticulum membrane] -> r_3139_complex [cytoplasm] | several | - | - | -
r_3140_complex_formation | YKL212W_folding [endoplasmic reticulum membrane] -> r_3140_complex [cytoplasm] | several | - | - | -
r_3141_complex_formation | YKL212W_folding [endoplasmic reticulum membrane] -> r_3141_complex [cytoplasm] | several | - | - | -
r_3142_complex_formation | YKL212W_folding [endoplasmic reticulum membrane] -> r_3142_complex [cytoplasm] | several | - | - | -
r_3143_complex_formation | YKL212W_folding [endoplasmic reticulum membrane] -> r_3143_complex [cytoplasm] | several | - | - | -
r_3160_complex_formation | YKL212W_folding [endoplasmic reticulum membrane] -> r_3160_complex [cytoplasm] | several | - | - | -
r_3161_complex_formation | YKL212W_folding [endoplasmic reticulum membrane] -> r_3161_complex [cytoplasm] | several | - | - | -
r_3162_complex_formation | YKL212W_folding [endoplasmic reticulum membrane] -> r_3162_complex [cytoplasm] | several | - | - | -
r_3163_complex_formation | YKL212W_folding [endoplasmic reticulum membrane] -> r_3163_complex [cytoplasm] | several | - | - | -
r_3164_complex_formation | YKL212W_folding [endoplasmic reticulum membrane] -> r_3164_complex [cytoplasm] | several | - | - | -
r_3165_complex_formation | YKL212W_folding [endoplasmic reticulum membrane] -> r_3165_complex [cytoplasm] | several | - | - | -
r_3166_complex_formation | YKL212W_folding [endoplasmic reticulum membrane] -> r_3166_complex [cytoplasm] | several | - | - | -
r_3167_complex_formation | YKL212W_folding [endoplasmic reticulum membrane] -> r_3167_complex [cytoplasm] | several | - | - | -
r_3168_complex_formation | YKL212W_folding [endoplasmic reticulum membrane] -> r_3168_complex [cytoplasm] | several | - | - | -
r_3169_complex_formation | YKL212W_folding [endoplasmic reticulum membrane] -> r_3169_complex [cytoplasm] | several | - | - | -
r_3170_complex_formation | YKL212W_folding [endoplasmic reticulum membrane] -> r_3170_complex [cytoplasm] | several | - | - | -
r_3171_complex_formation | YKL212W_folding [endoplasmic reticulum membrane] -> r_3171_complex [cytoplasm] | several | - | - | -
r_3172_complex_formation | YKL212W_folding [endoplasmic reticulum membrane] -> r_3172_complex [cytoplasm] | several | - | - | -
r_3173_complex_formation | YKL212W_folding [endoplasmic reticulum membrane] -> r_3173_complex [cytoplasm] | several | - | - | -
r_3174_complex_formation | YKL212W_folding [endoplasmic reticulum membrane] -> r_3174_complex [cytoplasm] | several | - | - | -
r_3175_complex_formation | YKL212W_folding [endoplasmic reticulum membrane] -> r_3175_complex [cytoplasm] | several | - | - | -
YKL217W_Post_translation_PSTA_sec_BIP_NEFS_complex | 15 H2O [cytoplasm] + 15 ATP [cytoplasm] + YKL217W_translocate_3 [cytoplasm] -> 15 H+ [cytoplasm] + 15 phosphate [cytoplasm] + 15 ADP [cytoplasm] + YKL217W [endoplasmic reticulum] | several | - | - | -
YKL217W_ERADL_sec_Sbh1p_Sss1p_Ssh1p_Cdc48p_Ubx2p_Ufd1p_Npl4p_complex: YKL217W_Survaliancecplx formation of misfoled protein_Yos9p_Hrd1p_Hrd3p | 8 Ubiquitin_for_Transfer [cytoplasm] + YKL217W_misf_G5 [endoplasmic reticulum] -> 8 Ubiquitin [cytoplasm] + YKL217W_misf_G6 [cytoplasm] | several | - | - | -
YKL217W_COPII_ERGL_sec_Sec13p_Sec31p_Sec16p_Sed4p_Sec5p_Sec17p_complex: YKL217W_COPII_common_ERGLA_Sec12p_Sar1p_Sec23p_Sec24p_Erv29p COPII formation | YKL217W_COP_coated [endoplasmic reticulum] -> YKL217W_COP_coated [cytoplasm] | several | - | - | -
YKL217W_COPII_ERGL_sec_Ypt1p_Uso1p_bug1p_Bet3p_Bet5p_Trs20p_Trs23p_Trs31p_Trs33p_complex: YKL217W_COPII_common_ERGLA_Ypt1p_Uso1p_bug1p_Bet3p_Bet5p_Trs20p_Trs23p_Trs31p_Trs33p COPII fusion | H2O [cytoplasm] + GTP [cytoplasm] + YKL217W_COP_coated [cytoplasm] -> H+ [cytoplasm] + phosphate [cytoplasm] + GDP [cytoplasm] + YKL217W [Golgi] | several | - | - | -
YKL217W_LDSV_sec_Arf1p_Sec3p_Sec5p_Sec6p_Sec8p_Sec10p_Sec15p_Exo70p_Exo84p_Sec4p_Chc1p_Clc1p_complex: YKL217W mature LDSV Arf1p Sec3p Sec5p Sec6p Sec8p Sec10p Sec15p Exo70p Exo84p Sec4p Chc1p Clc1p | H2O [cytoplasm] + GTP [cytoplasm] + YKL217W_mature [Golgi] -> H+ [cytoplasm] + phosphate [cytoplasm] + GDP [cytoplasm] + YKL217W_folding [cell envelope] | several | - | - | -
r_1136_fwd_complex_formation | YKL217W_folding [cell envelope] -> r_1136_fwd_complex [cytoplasm] | several | - | - | -
r_1136_rvs_complex_formation | YKL217W_folding [cell envelope] -> r_1136_rvs_complex [cytoplasm] | several | - | - | -
r_1206_fwd_complex_formation | YKL217W_folding [cell envelope] -> r_1206_fwd_complex [cytoplasm] | several | - | - | -
r_1206_rvs_complex_formation | YKL217W_folding [cell envelope] -> r_1206_rvs_complex [cytoplasm] | several | - | - | -
r_1207_complex_formation | YKL217W_folding [cell envelope] -> r_1207_complex [cytoplasm] | several | - | - | -
r_1254_fwd_complex_formation | YKL217W_folding [cell envelope] -> r_1254_fwd_complex [cytoplasm] | several | - | - | -
r_1254_rvs_complex_formation | YKL217W_folding [cell envelope] -> r_1254_rvs_complex [cytoplasm] | several | - | - | -
YKL220C_co_translation_TC_sec_SPC_complex: YKL220C Signal peptidase | H2O [cytoplasm] + YKL220C_translocate_3 [cytoplasm] -> YKL220C [endoplasmic reticulum] + YKL220C_sp [endoplasmic reticulum] | several | - | - | -
YKL220C_export_sp_to_c: YKL220C_export sp to cytosol | YKL220C_sp [endoplasmic reticulum] -> YKL220C_sp [cytoplasm] | several | - | - | -
YKL220C_ERADL_sec_Sbh1p_Sss1p_Ssh1p_Cdc48p_Ubx2p_Ufd1p_Npl4p_complex: YKL220C_M9_Survaliancecplx formation of misfoled protein_Yos9p_Hrd1p_Hrd3p | 8 Ubiquitin_for_Transfer [cytoplasm] + YKL220C_M9_misf_G5 [endoplasmic reticulum] -> 8 Ubiquitin [cytoplasm] + YKL220C_M9_misf_G6 [cytoplasm] | several | - | - | -
YKL220C_ERAD7A_sec_Dsk2p_Rad23p_Png1p_Uba1p_complex: YKL220C M9 ERAD sec Dsk2p Rad23p Png1p Uba1p complex | YKL220C_M9_misf_G6 [cytoplasm] -> 10 N-acetyl-alpha-D-glucosamine 1-phosphate [cytoplasm] + 35 D-mannose [endoplasmic reticulum] + YKL220C_misfolding [cytoplasm] | several | - | - | -
YKL220C_COPII_ERGL_sec_Sec13p_Sec31p_Sec16p_Sed4p_Sec5p_Sec17p_complex: YKL220C_M8_COPII_common_ERGLA_Sec12p_Sar1p_Sec23p_Sec24p_Erv29p COPII formation | YKL220C_M8_COP_coated [endoplasmic reticulum] -> YKL220C_M8_COP_coated [cytoplasm] | several | - | - | -
YKL220C_COPII_ERGL_sec_Ypt1p_Uso1p_bug1p_Bet3p_Bet5p_Trs20p_Trs23p_Trs31p_Trs33p_complex: YKL220C_M8_COPII_common_ERGLA_Ypt1p_Uso1p_bug1p_Bet3p_Bet5p_Trs20p_Trs23p_Trs31p_Trs33p COPII fusion | H2O [cytoplasm] + GTP [cytoplasm] + YKL220C_M8_COP_coated [cytoplasm] -> H+ [cytoplasm] + phosphate [cytoplasm] + GDP [cytoplasm] + YKL220C_M8 [Golgi] | several | - | - | -
YKL220C_LDSV_sec_Arf1p_Sec3p_Sec5p_Sec6p_Sec8p_Sec10p_Sec15p_Exo70p_Exo84p_Sec4p_Chc1p_Clc1p_complex: YKL220C M8 GNG G4 mature LDSV Arf1p Sec3p Sec5p Sec6p Sec8p Sec10p Sec15p Exo70p Exo84p Sec4p Chc1p Clc1p | H2O [cytoplasm] + GTP [cytoplasm] + YKL220C_M8_GNG_G4_mature [Golgi] -> H+ [cytoplasm] + phosphate [cytoplasm] + GDP [cytoplasm] + YKL220C_folding [cell envelope] | several | - | - | -
r_4275_2_fwd_complex_formation | YKL220C_folding [cell envelope] -> r_4275_2_fwd_complex [cytoplasm] | several | - | - | -
r_4275_2_rvs_complex_formation | YKL220C_folding [cell envelope] -> r_4275_2_rvs_complex [cytoplasm] | several | - | - | -
YKR009C_importing_p: Importing YKR009C into p | YKR009C_peptide [cytoplasm] -> YKR009C_peptide [peroxisome] | several | - | - | -
YKR009C_subunit_export_p: export YKR009C subunit from p | YKR009C_subunit [peroxisome] -> YKR009C_subunit [cytoplasm] | several | - | - | -
YKR031C_Post_translation_PSTA_sec_BIP_NEFS_complex | 42 H2O [cytoplasm] + 42 ATP [cytoplasm] + YKR031C_translocate_3 [cytoplasm] -> 42 H+ [cytoplasm] + 42 phosphate [cytoplasm] + 42 ADP [cytoplasm] + YKR031C [endoplasmic reticulum] | several | - | - | -
YKR031C_ERADL_sec_Sbh1p_Sss1p_Ssh1p_Cdc48p_Ubx2p_Ufd1p_Npl4p_complex: YKR031C_Survaliancecplx formation of misfoled protein_Yos9p_Hrd1p_Hrd3p | 8 Ubiquitin_for_Transfer [cytoplasm] + YKR031C_misf_G5 [endoplasmic reticulum] -> 8 Ubiquitin [cytoplasm] + YKR031C_misf_G6 [cytoplasm] | several | - | - | -
YKR031C_COPII_ERGL_sec_Sec13p_Sec31p_Sec16p_Sed4p_Sec5p_Sec17p_complex: YKR031C_COPII_common_ERGLA_Sec12p_Sar1p_Sec23p_Sec24p_Erv29p COPII formation | YKR031C_COP_coated [endoplasmic reticulum] -> YKR031C_COP_coated [cytoplasm] | several | - | - | -
YKR031C_COPII_ERGL_sec_Ypt1p_Uso1p_bug1p_Bet3p_Bet5p_Trs20p_Trs23p_Trs31p_Trs33p_complex: YKR031C_COPII_common_ERGLA_Ypt1p_Uso1p_bug1p_Bet3p_Bet5p_Trs20p_Trs23p_Trs31p_Trs33p COPII fusion | H2O [cytoplasm] + GTP [cytoplasm] + YKR031C_COP_coated [cytoplasm] -> H+ [cytoplasm] + phosphate [cytoplasm] + GDP [cytoplasm] + YKR031C [Golgi] | several | - | - | -
YKR031C_LDSV_sec_Arf1p_Sec3p_Sec5p_Sec6p_Sec8p_Sec10p_Sec15p_Exo70p_Exo84p_Sec4p_Chc1p_Clc1p_complex: YKR031C mature LDSV Arf1p Sec3p Sec5p Sec6p Sec8p Sec10p Sec15p Exo70p Exo84p Sec4p Chc1p Clc1p | H2O [cytoplasm] + GTP [cytoplasm] + YKR031C_mature [Golgi] -> H+ [cytoplasm] + phosphate [cytoplasm] + GDP [cytoplasm] + YKR031C_folding [cell envelope] | several | - | - | -
r_3104_complex_formation | YKR031C_folding [cell envelope] -> r_3104_complex [cytoplasm] | several | - | - | -
r_3105_complex_formation | YKR031C_folding [cell envelope] -> r_3105_complex [cytoplasm] | several | - | - | -
r_3106_complex_formation | YKR031C_folding [cell envelope] -> r_3106_complex [cytoplasm] | several | - | - | -
r_3107_complex_formation | YKR031C_folding [cell envelope] -> r_3107_complex [cytoplasm] | several | - | - | -
r_3108_complex_formation | YKR031C_folding [cell envelope] -> r_3108_complex [cytoplasm] | several | - | - | -
r_3109_complex_formation | YKR031C_folding [cell envelope] -> r_3109_complex [cytoplasm] | several | - | - | -
r_3110_complex_formation | YKR031C_folding [cell envelope] -> r_3110_complex [cytoplasm] | several | - | - | -
r_3111_complex_formation | YKR031C_folding [cell envelope] -> r_3111_complex [cytoplasm] | several | - | - | -
YKR039W_Post_translation_PSTA_sec_BIP_NEFS_complex | 15 H2O [cytoplasm] + 15 ATP [cytoplasm] + YKR039W_translocate_3 [cytoplasm] -> 15 H+ [cytoplasm] + 15 phosphate [cytoplasm] + 15 ADP [cytoplasm] + YKR039W [endoplasmic reticulum] | several | - | - | -
YKR039W_ERADL_sec_Sbh1p_Sss1p_Ssh1p_Cdc48p_Ubx2p_Ufd1p_Npl4p_complex: YKR039W_Survaliancecplx formation of misfoled protein_Yos9p_Hrd1p_Hrd3p | 8 Ubiquitin_for_Transfer [cytoplasm] + YKR039W_misf_G5 [endoplasmic reticulum] -> 8 Ubiquitin [cytoplasm] + YKR039W_misf_G6 [cytoplasm] | several | - | - | -
YKR039W_COPII_ERGL_sec_Sec13p_Sec31p_Sec16p_Sed4p_Sec5p_Sec17p_complex: YKR039W_COPII_common_ERGLA_Sec12p_Sar1p_Sec23p_Sec24p_Erv29p COPII formation | YKR039W_COP_coated [endoplasmic reticulum] -> YKR039W_COP_coated [cytoplasm] | several | - | - | -
YKR039W_COPII_ERGL_sec_Ypt1p_Uso1p_bug1p_Bet3p_Bet5p_Trs20p_Trs23p_Trs31p_Trs33p_complex: YKR039W_COPII_common_ERGLA_Ypt1p_Uso1p_bug1p_Bet3p_Bet5p_Trs20p_Trs23p_Trs31p_Trs33p COPII fusion | H2O [cytoplasm] + GTP [cytoplasm] + YKR039W_COP_coated [cytoplasm] -> H+ [cytoplasm] + phosphate [cytoplasm] + GDP [cytoplasm] + YKR039W [Golgi] | several | - | - | -
YKR039W_LDSV_sec_Arf1p_Sec3p_Sec5p_Sec6p_Sec8p_Sec10p_Sec15p_Exo70p_Exo84p_Sec4p_Chc1p_Clc1p_complex: YKR039W mature LDSV Arf1p Sec3p Sec5p Sec6p Sec8p Sec10p Sec15p Exo70p Exo84p Sec4p Chc1p Clc1p | H2O [cytoplasm] + GTP [cytoplasm] + YKR039W_mature [Golgi] -> H+ [cytoplasm] + phosphate [cytoplasm] + GDP [cytoplasm] + YKR039W_folding [cell envelope] | several | - | - | -
r_1173_2_fwd_complex_formation | YKR039W_folding [cell envelope] -> r_1173_2_fwd_complex [cytoplasm] | several | - | - | -
r_1173_2_rvs_complex_formation | YKR039W_folding [cell envelope] -> r_1173_2_rvs_complex [cytoplasm] | several | - | - | -
r_1183_4_fwd_complex_formation | YKR039W_folding [cell envelope] -> r_1183_4_fwd_complex [cytoplasm] | several | - | - | -
r_1183_4_rvs_complex_formation | YKR039W_folding [cell envelope] -> r_1183_4_rvs_complex [cytoplasm] | several | - | - | -
r_1184_2_fwd_complex_formation | YKR039W_folding [cell envelope] -> r_1184_2_fwd_complex [cytoplasm] | several | - | - | -
r_1184_2_rvs_complex_formation | YKR039W_folding [cell envelope] -> r_1184_2_rvs_complex [cytoplasm] | several | - | - | -
r_1186_3_fwd_complex_formation | YKR039W_folding [cell envelope] -> r_1186_3_fwd_complex [cytoplasm] | several | - | - | -
r_1186_3_rvs_complex_formation | YKR039W_folding [cell envelope] -> r_1186_3_rvs_complex [cytoplasm] | several | - | - | -
r_1190_2_fwd_complex_formation | YKR039W_folding [cell envelope] -> r_1190_2_fwd_complex [cytoplasm] | several | - | - | -
r_1190_2_rvs_complex_formation | YKR039W_folding [cell envelope] -> r_1190_2_rvs_complex [cytoplasm] | several | - | - | -
r_1192_6_fwd_complex_formation | YKR039W_folding [cell envelope] -> r_1192_6_fwd_complex [cytoplasm] | several | - | - | -
r_1192_6_rvs_complex_formation | YKR039W_folding [cell envelope] -> r_1192_6_rvs_complex [cytoplasm] | several | - | - | -
r_1196_3_fwd_complex_formation | YKR039W_folding [cell envelope] -> r_1196_3_fwd_complex [cytoplasm] | several | - | - | -
r_1196_3_rvs_complex_formation | YKR039W_folding [cell envelope] -> r_1196_3_rvs_complex [cytoplasm] | several | - | - | -
r_1199_3_fwd_complex_formation | YKR039W_folding [cell envelope] -> r_1199_3_fwd_complex [cytoplasm] | several | - | - | -
r_1199_3_rvs_complex_formation | YKR039W_folding [cell envelope] -> r_1199_3_rvs_complex [cytoplasm] | several | - | - | -
r_1201_3_fwd_complex_formation | YKR039W_folding [cell envelope] -> r_1201_3_fwd_complex [cytoplasm] | several | - | - | -
r_1201_3_rvs_complex_formation | YKR039W_folding [cell envelope] -> r_1201_3_rvs_complex [cytoplasm] | several | - | - | -